A KEGG organism pathway
Organism: Enterococcus faecalis OG1RF (Prokaryotes > Bacteria > Bacilli > Enterococcus)
Genes are placed on KEGG's reference pathway by orthology. The organism may not use every step.

Reactions
- 3-Oxopropanoate => Acetyl-CoA. 3-Oxopropanoate + CoA + NAD+ <=> Acetyl-CoA + CO2 + NADH + H+ (R00705, EC 1.2.1.18, 1.2.1.27). Catalysed by malonate-semialdehyde dehydrogenase (acetylating) / methylmalonate-semialdehyde dehydrogenase: iolA2 (OG1RF_11785).
- 3-Oxopropanoate => Acetyl-CoA. 3-Oxopropanoate + CoA + NADP+ <=> Acetyl-CoA + CO2 + NADPH + H+ (R00706, EC 1.2.1.18). Catalysed by malonate-semialdehyde dehydrogenase (acetylating) / methylmalonate-semialdehyde dehydrogenase: iolA2.
- 5,6-Dihydrouracil <=> 3-Ureidopropionate. 5,6-Dihydrouracil + H2O <=> 3-Ureidopropionate (R02269, EC 3.5.2.2). Catalysed by dihydropyrimidinase: hydA (OG1RF_11960).
- 3-Aminopropanal => beta-Alanine. 3-Aminopropanal + NAD+ + H2O <=> beta-Alanine + NADH + H+ (R00904, EC 1.2.1.3). Catalysed by aldehyde dehydrogenase (NAD+): aldA (OG1RF_10198).
- 4-Aminobutyraldehyde => 4-Aminobutanoate. 4-Aminobutyraldehyde + NAD+ + H2O <=> 4-Aminobutanoate + NADH + H+ (R02549, EC 1.2.1.3). Catalysed by aldehyde dehydrogenase (NAD+): aldA.

The pathway described above: beta-Alanine metabolism - Enterococcus faecalis OG1RF
KEGG pathway efi00410
Class: Metabolism > Metabolism of other amino acids
